One subsystem of SRR9275076.asm1 (Gibbons-Lab/2021_microbiome_course_data), a genome-scale metabolic model of an organism or community that the file does not name: 7 reactions and 2 genes.
The model file names no subsystems; reactions are grouped by the subsystem or pathway that their identifiers have in BiGG, VMH, KEGG or MetaCyc, so a group may be only a fragment of its pathway.

reaction | equation | compartment | EC | gene rule | PMID
Hydrolysis of galactomannan | Galactomannan(n=4 repeat units mannose, alpha-1,4 man) + 3 H2O → D-Galactose + 3 D-Mannose | cytosol | - | k141_30_9 and k141_37_101 | -
Hydrolysis of galactomannan | Galactomannan(n=6 repeat units mannose, alpha-1,4 man) + 5 H2O → 2 D-Galactose + 4 D-Mannose | cytosol | - | k141_30_9 and k141_37_101 | -
Hydrolysis of glucomannan | Glucomannan (n=4 repeat units, glc beta-1,4 man) + 3 H2O → D-Glucose + 3 D-Mannose | cytosol | - | k141_37_101 | -
Hydrolysis of glucomannan | Glucomannan (n=6 repeat units, glc beta-1,4 man) + 5 H2O → 2 D-Glucose + 4 D-Mannose | cytosol | - | k141_37_101 | -
Mannase | H2O + Mannotetraose → D-Mannose + Mannotriose (beta-1,4) | cytosol | - | k141_37_101 | -
Mannase | H2O + Mannotriose (beta-1,4) → D-Mannose + Mannobiose (beta-1,4) | cytosol | - | k141_37_101 | -
Mannase | H2O + Mannobiose (beta-1,4) → 2 D-Mannose | cytosol | - | k141_37_101 | -

Subsystem: Mannan Metabolism